A KEGG organism pathway
Organism: Agrilactobacillus fermenti (Prokaryotes > Bacteria > Bacilli > Agrilactobacillus)
Projected from a reference pathway through KEGG orthologs, so not all of it need apply to this organism.
Only part of this genome's gene assignments is listed here. (part 2 of 2)

Further reactions:
- Pyruvate <=> Acetyl-CoA. Pyruvate + CoA + NAD+ <=> Acetyl-CoA + CO2 + NADH + H+ (R00209, EC 1.2.1.104). Catalysed by pyruvate dehydrogenase E1 component subunit alpha: pdhA (ACNAN0_07505); pyruvate dehydrogenase E1 component subunit beta: ACNAN0_07500; dihydrolipoyl dehydrogenase: lpdA; pyruvate dehydrogenase E2 component (dihydrolipoyllysine-residue acetyltransferase): ACNAN0_07495.
- Dimethylallyl diphosphate <=> tRNA containing 6-isopentenyladenosine. Dimethylallyl diphosphate + tRNA adenine <=> Diphosphate + tRNA containing 6-isopentenyladenosine (R01122, EC 2.5.1.75). Catalysed by tRNA dimethylallyltransferase: miaA (ACNAN0_05940).
- (S)-2-Acetolactate <=> (R)-Acetoin. (S)-2-Acetolactate <=> (R)-Acetoin + CO2 (R02948, EC 4.1.1.5). Catalysed by acetolactate decarboxylase: budA (ACNAN0_11190).
- 2-Oxoglutarate <=> Succinyl-CoA. 2-Oxoglutarate + CoA + NAD+ <=> Succinyl-CoA + CO2 + NADH + H+ (R08549, EC 1.2.1.105). Catalysed by dihydrolipoyl dehydrogenase: lpdA.
- L-Glutamate <=> 2-Oxoglutarate. 2 L-Glutamate + NADP+ <=> L-Glutamine + 2-Oxoglutarate + NADPH + H+ (R00114, EC 1.4.1.13). Catalysed by glutamate synthase (NADPH) large chain: gltB (ACNAN0_04975).
- L-Glutamate <=> L-Glutamyl 5-phosphate. ATP + L-Glutamate <=> ADP + L-Glutamyl 5-phosphate (R00239, EC 2.7.2.11). Catalysed by glutamate 5-kinase: proB (ACNAN0_05385).
- N-Acetyl-L-glutamate <=> N-Acetyl-L-glutamate 5-phosphate. ATP + N-Acetyl-L-glutamate <=> ADP + N-Acetyl-L-glutamate 5-phosphate (R02649, EC 2.7.2.8). Catalysed by acetylglutamate kinase: argB (ACNAN0_04930).
- 3-Phospho-D-glycerate <=> 3-Phospho-D-glyceroyl phosphate. ATP + 3-Phospho-D-glycerate <=> ADP + 3-Phospho-D-glyceroyl phosphate (R01512, EC 2.7.2.3). Catalysed by phosphoglycerate kinase: ACNAN0_04005.
- 3-Phospho-D-glycerate <=> 3-Phosphonooxypyruvate. 3-Phospho-D-glycerate + NAD+ <=> 3-Phosphonooxypyruvate + NADH + H+ (R01513, EC 1.1.1.95). Catalysed by D-3-phosphoglycerate dehydrogenase / 2-oxoglutarate reductase: ACNAN0_01015.
- L-Serine <=> Pyruvate. L-Serine <=> Pyruvate + Ammonia (R00220, EC 4.3.1.17, 4.3.1.19). Catalysed by L-serine dehydratase: sdaAB (ACNAN0_02935), sdaAA (ACNAN0_02940); threonine dehydratase: ilvA (ACNAN0_10120).
- O-Phospho-L-serine <=> 3-Phosphonooxypyruvate. O-Phospho-L-serine + 2-Oxoglutarate <=> 3-Phosphonooxypyruvate + L-Glutamate (R04173, EC 2.6.1.52). Catalysed by phosphoserine aminotransferase: serC (ACNAN0_01010).
- 2-(2'-Methylthio)ethylmalic acid <=> 3-(2'-Methylthio)ethylmalic acid (R08620, EC 4.2.1.170). Catalysed by 3-isopropylmalate/(R)-2-methylmalate dehydratase large subunit: leuC.
- D-Glycerate <=> 2-Phospho-D-glycerate. D-Glycerate + ATP <=> 2-Phospho-D-glycerate + ADP (R08572, EC 2.7.1.165). Catalysed by glycerate 2-kinase: ACNAN0_00515.
- 2-Phospho-D-glycerate <=> Phosphoenolpyruvate. 2-Phospho-D-glycerate <=> Phosphoenolpyruvate + H2O (R00658, EC 4.2.1.11). Catalysed by enolase 1/2/3: eno (ACNAN0_04015).
- 2-Phospho-D-glycerate <=> 3-Phospho-D-glycerate (R01518, EC 5.4.2.11). Catalysed by 2,3-bisphosphoglycerate-dependent phosphoglycerate mutase: ACNAN0_01415, ACNAN0_09220.
- Ammonia <=> L-Glutamine. L-Glutamine + H2O <=> L-Glutamate + Ammonia (R00256, EC 3.5.1.2, 6.3.5.5). Catalysed by carbamoyl-phosphate synthase large subunit: carB; phosphoribosylformylglycinamidine synthase subunit PurQ / glutaminase: purQ (ACNAN0_12435).
- ATP + Glycerol <=> ADP + sn-Glycerol 3-phosphate (R00847, EC 2.7.1.30). Catalysed by glycerol kinase: glpK (ACNAN0_00230), glpK (ACNAN0_00235).
- Phosphatidate <=> 1-Acyl-sn-glycerol 3-phosphate. Phosphatidate + CoA <=> 1-Acyl-sn-glycerol 3-phosphate + Acyl-CoA (R02241, EC 2.3.1.51). Catalysed by 1-acyl-sn-glycerol-3-phosphate acyltransferase: ACNAN0_06230.
- 1,2-Diacyl-sn-glycerol <=> Phosphatidate. ATP + 1,2-Diacyl-sn-glycerol <=> ADP + Phosphatidate (R02240, EC 2.7.1.107). Catalysed by diacylglycerol kinase (ATP): ACNAN0_10780.
- ADP <=> ATP. ATP + NDP <=> ADP + Nucleoside triphosphate (R00331, EC 2.7.4.6). Catalysed by nucleoside-diphosphate kinase: ndk (ACNAN0_01425).
- N-Acetyl-L-glutamate 5-semialdehyde <=> N-Acetyl-L-glutamate 5-phosphate. N-Acetyl-L-glutamate 5-semialdehyde + Orthophosphate + NADP+ <=> N-Acetyl-L-glutamate 5-phosphate + NADPH + H+ (R03443, EC 1.2.1.38). Catalysed by N-acetyl-gamma-glutamyl-phosphate reductase: argC (ACNAN0_04940).
- sn-Glycerol 3-phosphate <=> 1-Acyl-sn-glycerol 3-phosphate. Acyl phosphate + sn-Glycerol 3-phosphate <=> 1-Acyl-sn-glycerol 3-phosphate + Orthophosphate (R12241, EC 2.3.1.275). Catalysed by acyl phosphate:glycerol-3-phosphate acyltransferase: plsY (ACNAN0_07000), ACNAN0_12240.
- D-Ribulose 5-phosphate <=> D-Xylulose 5-phosphate (R01529, EC 5.1.3.1). Catalysed by ribulose-phosphate 3-epimerase: rpe (ACNAN0_06125).
- D-Fructose 6-phosphate <=> D-Fructose 1,6-bisphosphate. ATP + D-Fructose 6-phosphate <=> ADP + D-Fructose 1,6-bisphosphate (R00756, EC 2.7.1.11). Catalysed by 6-phosphofructokinase 1: pfkA (ACNAN0_07220).
- D-Fructose 1,6-bisphosphate <=> Glycerone phosphate + D-Glyceraldehyde 3-phosphate (R01068, EC 4.1.2.13). Catalysed by fructose-bisphosphate aldolase, class II: fba (ACNAN0_12790).
- D-Glyceraldehyde 3-phosphate <=> Glycerone phosphate (R01015, EC 5.3.1.1). Catalysed by triosephosphate isomerase (TIM): tpiA (ACNAN0_04010).
- D-Glyceraldehyde 3-phosphate <=> 3-Phospho-D-glyceroyl phosphate. D-Glyceraldehyde 3-phosphate + Orthophosphate + NAD+ <=> 3-Phospho-D-glyceroyl phosphate + NADH + H+ (R01061, EC 1.2.1.12). Catalysed by glyceraldehyde 3-phosphate dehydrogenase (phosphorylating): gap (ACNAN0_04000).
- D-Glyceraldehyde 3-phosphate + D-Fructose 6-phosphate <=> D-Erythrose 4-phosphate + D-Xylulose 5-phosphate. D-Fructose 6-phosphate + D-Glyceraldehyde 3-phosphate <=> D-Erythrose 4-phosphate + D-Xylulose 5-phosphate (R01067, EC 2.2.1.1). Catalysed by transketolase: tkt (ACNAN0_11380).
- D-Glyceraldehyde 3-phosphate + Sedoheptulose 7-phosphate <=> D-Xylulose 5-phosphate + D-Ribose 5-phosphate. Sedoheptulose 7-phosphate + D-Glyceraldehyde 3-phosphate <=> D-Ribose 5-phosphate + D-Xylulose 5-phosphate (R01641, EC 2.2.1.1). Catalysed by transketolase: tkt.
- D-Ribose 5-phosphate <=> 5-Phospho-alpha-D-ribose 1-diphosphate. ATP + D-Ribose 5-phosphate <=> AMP + 5-Phospho-alpha-D-ribose 1-diphosphate (R01049, EC 2.7.6.1). Catalysed by ribose-phosphate pyrophosphokinase: ACNAN0_00310, ACNAN0_09970.
- D-Ribose 5-phosphate <=> D-Ribulose 5-phosphate (R01056, EC 5.3.1.6). Catalysed by ribose 5-phosphate isomerase A: rpiA (ACNAN0_06690), rpiA (ACNAN0_09160).
- D-Fructose 6-phosphate <=> D-Fructose 1,6-bisphosphate. D-Fructose 1,6-bisphosphate + H2O <=> D-Fructose 6-phosphate + Orthophosphate (R00762, EC 3.1.3.11). Catalysed by fructose-1,6-bisphosphatase III: ACNAN0_12375.
- 2-Oxoadipate <=> Glutaryl-CoA. 2-Oxoadipate + CoA + NAD+ <=> Glutaryl-CoA + CO2 + NADH + H+ (R01933, EC 1.2.1.-). Catalysed by dihydrolipoyl dehydrogenase: lpdA.
- 2,3,4,5-Tetrahydrodipicolinate <=> N-Acetyl-L-2-amino-6-oxopimelate. 2,3,4,5-Tetrahydrodipicolinate + Acetyl-CoA + H2O <=> N-Acetyl-L-2-amino-6-oxopimelate + CoA (R04364, EC 2.3.1.89). Catalysed by tetrahydrodipicolinate N-acetyltransferase: dapD (ACNAN0_08695).
- Isocitrate <=> Oxalosuccinate. Isocitrate + NADP+ <=> Oxalosuccinate + NADPH + H+ (R01899, EC 1.1.1.42). Catalysed by isocitrate dehydrogenase: icd (ACNAN0_06955).
- Oxalosuccinate <=> 2-Oxoglutarate. Oxalosuccinate <=> 2-Oxoglutarate + CO2 (R00268, EC 1.1.1.42). Catalysed by isocitrate dehydrogenase: icd.
- (S)-Malate <=> Fumarate. (S)-Malate <=> Fumarate + H2O (R01082, EC 4.2.1.2). Catalysed by fumarate hydratase, class II: ACNAN0_00350.
- D-Glucose 1-phosphate <=> alpha-D-Glucose 6-phosphate (R00959, EC 5.4.2.2). Catalysed by phosphoglucomutase: ACNAN0_03650.
- alpha-D-Glucose 6-phosphate <=> beta-D-Glucose 6-phosphate (R02739, EC 5.3.1.9). Catalysed by glucose-6-phosphate isomerase: ACNAN0_05460.
- beta-D-Glucose 6-phosphate <=> D-Glucono-1,5-lactone 6-phosphate. beta-D-Glucose 6-phosphate + NADP+ <=> D-Glucono-1,5-lactone 6-phosphate + NADPH + H+ (R02736, EC 1.1.1.363, 1.1.1.49). Catalysed by glucose-6-phosphate 1-dehydrogenase: zwf (ACNAN0_08820).
- D-Glucono-1,5-lactone 6-phosphate <=> 6-Phospho-D-gluconate. D-Glucono-1,5-lactone 6-phosphate + H2O <=> 6-Phospho-D-gluconate (R02035, EC 3.1.1.31). Catalysed by 6-phosphogluconolactonase: ACNAN0_03415.
- 6-Phospho-D-gluconate <=> D-Ribulose 5-phosphate. 6-Phospho-D-gluconate + NADP+ <=> D-Ribulose 5-phosphate + CO2 + NADPH + H+ (R01528, EC 1.1.1.44). Catalysed by 6-phosphogluconate dehydrogenase: gnd (ACNAN0_00915), gndA (ACNAN0_05815).
- 6-Phospho-D-gluconate <=> D-Ribulose 5-phosphate. 6-Phospho-D-gluconate + NAD+ <=> D-Ribulose 5-phosphate + CO2 + NADH + H+ (R10221, EC 1.1.1.343). Catalysed by 6-phosphogluconate dehydrogenase: gnd, gndA.
- beta-D-Glucose 6-phosphate <=> D-Glucono-1,5-lactone 6-phosphate. beta-D-Glucose 6-phosphate + NAD+ <=> D-Glucono-1,5-lactone 6-phosphate + NADH + H+ (R10907, EC 1.1.1.363). Catalysed by glucose-6-phosphate 1-dehydrogenase: zwf.
- alpha-D-Glucose 6-phosphate <=> beta-D-Fructose 6-phosphate (R02740, EC 5.3.1.9). Catalysed by glucose-6-phosphate isomerase: ACNAN0_05460.
- alpha-D-Glucose 6-phosphate <=> D-Fructose 6-phosphate (R13199, EC 5.3.1.9). Catalysed by glucose-6-phosphate isomerase: ACNAN0_05460.
- D-Glucose 1-phosphate <=> D-Glucose 6-phosphate (R08639, EC 5.4.2.2). Catalysed by phosphoglucomutase: ACNAN0_03650.
- D-Glucose 6-phosphate <=> D-Glucose. ATP + D-Glucose <=> ADP + D-Glucose 6-phosphate (R00299, EC 2.7.1.2). Catalysed by glucokinase: ACNAN0_05925.
- D-Gluconic acid <=> 6-Phospho-D-gluconate. ATP + D-Gluconic acid <=> ADP + 6-Phospho-D-gluconate (R01737, EC 2.7.1.12). Catalysed by gluconokinase: gntK (ACNAN0_03270).
- D-Glucose 6-phosphate <=> D-Fructose 6-phosphate (R00771, EC 5.3.1.9). Catalysed by glucose-6-phosphate isomerase: ACNAN0_05460.
- 1D-myo-Inositol 3-phosphate <=> myo-Inositol. 1D-myo-Inositol 3-phosphate + H2O <=> myo-Inositol + Orthophosphate (R01187, EC 3.1.3.25). Catalysed by myo-inositol-1(or 4)-monophosphatase: ACNAN0_07480.
- Starch <=> D-Glucose 1-phosphate. Starch + Orthophosphate <=> Amylose + D-Glucose 1-phosphate (R02111, EC 2.4.1.1). Catalysed by glycogen phosphorylase: ACNAN0_03230.
- Starch <=> Maltose + Dextrin. Starch <=> Dextrin + Maltose (R02112, EC 3.2.1.1, 3.2.1.133). Catalysed by alpha-amylase: ACNAN0_09405; cyclomaltodextrinase / maltogenic alpha-amylase / neopullulanase: ACNAN0_09170.
- Maltodextrin <=> Maltose. Maltodextrin + H2O <=> Maltose (R11262, EC 3.2.1.1, 3.2.1.133). Catalysed by alpha-amylase: ACNAN0_09405; cyclomaltodextrinase / maltogenic alpha-amylase / neopullulanase: ACNAN0_09170.
- L-Threonine <=> 2-Oxobutanoate. L-Threonine <=> 2-Oxobutanoate + Ammonia (R00996, EC 4.3.1.19). Catalysed by threonine dehydratase: ilvA.
- Fe-coproporphyrin III <=> Coproporphyrin III. Fe-coproporphyrin III + 2 H+ <=> Coproporphyrin III + Fe2+ (R11329, EC 4.99.1.9). Catalysed by protoporphyrin/coproporphyrin ferrochelatase: hemH.
- Aminofructose 6-phosphate <=> Iminoerythrose 4-phosphate. Aminofructose 6-phosphate + D-Ribose 5-phosphate <=> Iminoerythrose 4-phosphate + Sedoheptulose 7-phosphate (R06590, EC 2.2.1.1). Catalysed by transketolase: tkt.
- IMP <=> 1-(5'-Phosphoribosyl)-5-formamido-4-imidazolecarboxamide. IMP + H2O <=> 1-(5'-Phosphoribosyl)-5-formamido-4-imidazolecarboxamide (R01127, EC 3.5.4.10). Catalysed by phosphoribosylaminoimidazolecarboxamide formyltransferase / IMP cyclohydrolase: purH (ACNAN0_12410).
- IMP <=> Xanthosine 5'-phosphate. IMP + NAD+ + H2O <=> Xanthosine 5'-phosphate + NADH + H+ (R01130, EC 1.1.1.205). Catalysed by IMP dehydrogenase: guaB (ACNAN0_03180).
- Xanthosine 5'-phosphate <=> Xanthine. Xanthosine 5'-phosphate + Diphosphate <=> Xanthine + 5-Phospho-alpha-D-ribose 1-diphosphate (R02142, EC 2.4.2.8). Catalysed by hypoxanthine phosphoribosyltransferase: hpt (ACNAN0_09770).
- Xanthosine <=> Xanthine. Xanthosine + Orthophosphate <=> Xanthine + alpha-D-Ribose 1-phosphate (R02297, EC 2.4.2.1). Catalysed by purine-nucleoside phosphorylase: deoD (ACNAN0_10405).
- L-Asparagine <=> L-Aspartate. ATP + L-Aspartate + L-Glutamine + H2O <=> AMP + Diphosphate + L-Asparagine + L-Glutamate (R00578, EC 6.3.5.4). Catalysed by asparagine synthase (glutamine-hydrolysing): asnB (ACNAN0_00590).
- (S)-Lactate <=> Pyruvate. (S)-Lactate + NAD+ <=> Pyruvate + NADH + H+ (R00703, EC 1.1.1.27). Catalysed by L-lactate dehydrogenase: ACNAN0_04625, ACNAN0_04835, ACNAN0_09825.
- Ethanol <=> Acetaldehyde. Ethanol + NAD+ <=> Acetaldehyde + NADH + H+ (R00754, EC 1.1.1.1). Catalysed by acetaldehyde dehydrogenase / alcohol dehydrogenase: ACNAN0_01930, adhE (ACNAN0_08825).
- 5-Phosphoribosylamine <=> 5-Phospho-alpha-D-ribose 1-diphosphate. 5-Phosphoribosylamine + Diphosphate + L-Glutamate <=> L-Glutamine + 5-Phospho-alpha-D-ribose 1-diphosphate + H2O (R01072, EC 2.4.2.14). Catalysed by amidophosphoribosyltransferase: purF (ACNAN0_12425).
- alpha-D-Glucose <=> beta-D-Glucose (R01602, EC 5.1.3.3). Catalysed by aldose 1-epimerase: ACNAN0_11005.
- beta-D-Glucose <=> beta-D-Glucose 6-phosphate. ATP + beta-D-Glucose <=> ADP + beta-D-Glucose 6-phosphate (R01600, EC 2.7.1.2). Catalysed by glucokinase: ACNAN0_05925.
- Apo-[acyl-carrier protein] <=> Acyl-carrier protein. CoA + Apo-[acyl-carrier protein] <=> Adenosine 3',5'-bisphosphate + Acyl-carrier protein (R01625, EC 2.7.8.7). Catalysed by holo-[acyl-carrier protein] synthase: acpS (ACNAN0_09865).
- alpha-D-Glucose <=> alpha-D-Glucose 6-phosphate. ATP + alpha-D-Glucose <=> ADP + alpha-D-Glucose 6-phosphate (R01786, EC 2.7.1.2). Catalysed by glucokinase: ACNAN0_05925.
- Prunasin <=> Mandelonitrile. Prunasin + H2O <=> Mandelonitrile + D-Glucose (R02558, EC 3.2.1.21). Catalysed by beta-glucosidase: ACNAN0_00895.
- N6-Acetyl-LL-2,6-diaminoheptanedioate <=> LL-2,6-Diaminoheptanedioate. N6-Acetyl-LL-2,6-diaminoheptanedioate + H2O <=> Acetate + LL-2,6-Diaminoheptanedioate (R02733, EC 3.5.1.47). Catalysed by N-acetyldiaminopimelate deacetylase: ACNAN0_08690.
- Prunasin <=> Amygdalin. Prunasin + D-Glucose <=> Amygdalin + H2O (R02985, EC 3.2.1.21). Catalysed by beta-glucosidase: ACNAN0_00895.
- 5-Phosphoribosylamine <=> 5'-Phosphoribosylglycinamide. ATP + 5-Phosphoribosylamine + Glycine <=> ADP + Orthophosphate + 5'-Phosphoribosylglycinamide (R04144, EC 6.3.4.13). Catalysed by phosphoribosylamine---glycine ligase: purD (ACNAN0_12405).
- 5'-Phosphoribosylglycinamide <=> 5'-Phosphoribosyl-N-formylglycinamide. 10-Formyltetrahydrofolate + 5'-Phosphoribosylglycinamide <=> Tetrahydrofolate + 5'-Phosphoribosyl-N-formylglycinamide (R04325, EC 2.1.2.2). Catalysed by phosphoribosylglycinamide formyltransferase 1: purN (ACNAN0_12415).
- 5'-Phosphoribosyl-N-formylglycinamide <=> 2-(Formamido)-N1-(5'-phosphoribosyl)acetamidine. ATP + 5'-Phosphoribosyl-N-formylglycinamide + L-Glutamine + H2O <=> ADP + Orthophosphate + 2-(Formamido)-N1-(5'-phosphoribosyl)acetamidine + L-Glutamate (R04463, EC 6.3.5.3). Catalysed by phosphoribosylformylglycinamidine synthase subunit PurS: purS (ACNAN0_12440); phosphoribosylformylglycinamidine synthase subunit PurQ / glutaminase: purQ; phosphoribosylformylglycinamidine synthase subunit PurL: purL (ACNAN0_12430).
- 2-(Formamido)-N1-(5'-phosphoribosyl)acetamidine <=> Aminoimidazole ribotide. ATP + 2-(Formamido)-N1-(5'-phosphoribosyl)acetamidine <=> ADP + Orthophosphate + Aminoimidazole ribotide (R04208, EC 6.3.3.1). Catalysed by phosphoribosylformylglycinamidine cyclo-ligase: purM (ACNAN0_12420).
- 5-Carboxyamino-1-(5-phospho-D-ribosyl)imidazole <=> 1-(5-Phospho-D-ribosyl)-5-amino-4-imidazolecarboxylate (R07405, EC 5.4.99.18). Catalysed by 5-(carboxyamino)imidazole ribonucleotide mutase: purE (ACNAN0_12455).
- 1-(5-Phospho-D-ribosyl)-5-amino-4-imidazolecarboxylate <=> 1-(5'-Phosphoribosyl)-5-amino-4-(N-succinocarboxamide)-imidazole. ATP + 1-(5-Phospho-D-ribosyl)-5-amino-4-imidazolecarboxylate + L-Aspartate <=> ADP + Orthophosphate + 1-(5'-Phosphoribosyl)-5-amino-4-(N-succinocarboxamide)-imidazole (R04591, EC 6.3.2.6). Catalysed by phosphoribosylaminoimidazole-succinocarboxamide synthase: purC (ACNAN0_12445).
- 1-(5'-Phosphoribosyl)-5-amino-4-(N-succinocarboxamide)-imidazole <=> 1-(5'-Phosphoribosyl)-5-amino-4-imidazolecarboxamide. 1-(5'-Phosphoribosyl)-5-amino-4-(N-succinocarboxamide)-imidazole <=> Fumarate + 1-(5'-Phosphoribosyl)-5-amino-4-imidazolecarboxamide (R04559, EC 4.3.2.2). Catalysed by adenylosuccinate lyase: purB (ACNAN0_10815).
- 1-(5'-Phosphoribosyl)-5-amino-4-imidazolecarboxamide <=> 1-(5'-Phosphoribosyl)-5-formamido-4-imidazolecarboxamide. 10-Formyltetrahydrofolate + 1-(5'-Phosphoribosyl)-5-amino-4-imidazolecarboxamide <=> Tetrahydrofolate + 1-(5'-Phosphoribosyl)-5-formamido-4-imidazolecarboxamide (R04560, EC 2.1.2.3). Catalysed by phosphoribosylaminoimidazolecarboxamide formyltransferase / IMP cyclohydrolase: purH.
- N6-Acetyl-LL-2,6-diaminoheptanedioate <=> N-Acetyl-L-2-amino-6-oxopimelate. N6-Acetyl-LL-2,6-diaminoheptanedioate + 2-Oxoglutarate <=> N-Acetyl-L-2-amino-6-oxopimelate + L-Glutamate (R04467, EC 2.6.1.-). Catalysed by aminotransferase: ACNAN0_10215.
- Links Sinigrin and Sinigrin-6-phosphate. Sinigrin + Protein N(pi)-phospho-L-histidine <=> Sinigrin-6-phosphate + Protein histidine (R13791, EC 2.7.1.-). Catalysed by beta-glucoside PTS system EIICBA component: ACNAN0_04455.
- UDP-glucose <=> D-Glucose 1-phosphate. UTP + D-Glucose 1-phosphate <=> Diphosphate + UDP-glucose (R00289, EC 2.7.7.9). Catalysed by UTP--glucose-1-phosphate uridylyltransferase: ACNAN0_03635, galU (ACNAN0_10605).
- D-Fructose <=> D-Fructose 6-phosphate. ATP + D-Fructose <=> ADP + D-Fructose 6-phosphate (R00760, EC 2.7.1.4). Catalysed by fructokinase: scrK (ACNAN0_05220).
- Sucrose <=> D-Fructose. Sucrose + H2O <=> D-Fructose + D-Glucose (R00801, EC 3.2.1.20, 3.2.1.26). Catalysed by alpha-glucosidase: ACNAN0_09410; beta-fructofuranosidase: ACNAN0_10885.
- Enzyme N6-(dihydrolipoyl)lysine + NAD+ <=> Enzyme N6-(lipoyl)lysine + NADH + H+ (R07618, EC 1.8.1.4). Catalysed by dihydrolipoyl dehydrogenase: lpdA.
- Sinigrin-6-phosphate + H2O <=> Allyl isothiocyanate + Sulfate + D-Glucose 6-phosphate (R13792, EC 3.2.1.86). Catalysed by 6-phospho-beta-glucosidase: ACNAN0_04460, ACNAN0_12825.

Other genes on the map:
- plsX (ACNAN0_06155): phosphate acyltransferase PlsX [K03621; EC 2.3.1.274]

Name of this pathway: Biosynthesis of secondary metabolites - Agrilactobacillus fermenti
KEGG pathway afk01110

Modules complete in this genome:
- Cysteine biosynthesis, serine => cysteine (M00021)
- C10-C20 isoprenoid biosynthesis, bacteria (M00364)
- Menaquinone biosynthesis, chorismate (+ polyprenyl-PP) => menaquinol (M00116)
- Threonine biosynthesis, aspartate => homoserine => threonine (M00018)
- Leucine biosynthesis, 2-oxoisovalerate => 2-oxoisocaproate (M00432)
